One subsystem of filtered-Reactions.tbl (DriesClose/Validation-PaRMMoSaHN), a genome-scale metabolic model of an organism or community that the file does not name: 4 reactions and 2 genes.

1. AMP:diphosphate phospho-D-ribosyltransferase, EC 2.4.2.7
   PRPP + Adenine => H+ + AMP + PPi  (cytosol)
   Genes: NOEMGP_18000
   KEGG R00190; MetaNetX MNXR95482

2. GMP:diphosphate 5-phospho-alpha-D-ribosyltransferase, EC 2.4.2.22
   PRPP + Guanine => H+ + PPi + GMP  (cytosol)
   Genes: NOEMGP_08890 or NOEMGP_18000
   KEGG R01229; MetaNetX MNXR100409

3. 1-(5'-Phosphoribosyl)-5-amino-4-imidazolecarboxamide:pyrophosphate phosphoribosyltransferase, EC 2.4.2.7
   PRPP + 5-Amino-4-imidazolecarboxyamide => H+ + PPi + AICAR  (cytosol)
   Genes: NOEMGP_18000
   KEGG R04378; MetaNetX MNXR95483

4. adenine phosphoribosyltransferase, EC 2.4.2.7
   H+ + PPi + AICAR <=> PRPP + C04051  (cytosol)
   Genes: NOEMGP_18000
   KEGG R04378; MetaNetX MNXR95483

Subsystem: glyphosate degradation III